Pathway: Fatty acid metabolism - Streptococcus pneumoniae SPN994038 (serotype 3)
KEGG pathway spnm01212
Organism: Streptococcus pneumoniae SPN994038 (serotype 3) (Prokaryotes > Bacteria > Bacilli > Streptococcus)
Projected from a reference pathway through KEGG orthologs, so not all of it need apply to this organism.
Class: Pathway map

## Fatty acid biosynthesis, elongation (module M00083, complete in this genome)
1. Acetyl-[acyl-carrier protein] + Malonyl-[acyl-carrier protein] => Acetoacetyl-[acp]. Acetyl-[acyl-carrier protein] + Malonyl-[acyl-carrier protein] <=> Acetoacetyl-[acp] + CO2 + Acyl-carrier protein (R04355, EC 2.3.1.179). Catalysed by 3-oxoacyl-[acyl-carrier-protein] synthase II: fabF (SPN994038_04020).
2. Acetoacetyl-[acp] => (3R)-3-Hydroxybutanoyl-[acyl-carrier protein]. (3R)-3-Hydroxybutanoyl-[acyl-carrier protein] + NADP+ <=> Acetoacetyl-[acp] + NADPH + H+ (R04533, EC 1.1.1.100). Catalysed by 3-oxoacyl-[acyl-carrier protein] reductase: fabG (SPN994038_04010), SPN994038_07080.
3. (3R)-3-Hydroxybutanoyl-[acyl-carrier protein] => But-2-enoyl-[acyl-carrier protein]. (3R)-3-Hydroxybutanoyl-[acyl-carrier protein] <=> But-2-enoyl-[acyl-carrier protein] + H2O (R04428, EC 4.2.1.59). Catalysed by 3-hydroxyacyl-[acyl-carrier-protein] dehydratase: fabZ (SPN994038_04040).
4. But-2-enoyl-[acyl-carrier protein] => Butyryl-[acp]. Butyryl-[acp] + NAD+ <=> But-2-enoyl-[acyl-carrier protein] + NADH + H+ (R04429, EC 1.3.1.9). Catalysed by enoyl-[acyl-carrier protein] reductase II: fabK (SPN994038_03990).
5. Butyryl-[acp] + Malonyl-[acyl-carrier protein] => 3-Oxohexanoyl-[acp]. Butyryl-[acp] + Malonyl-[acyl-carrier protein] <=> 3-Oxohexanoyl-[acp] + CO2 + Acyl-carrier protein (R04952, EC 2.3.1.179). Catalysed by 3-oxoacyl-[acyl-carrier-protein] synthase II: fabF.
6. 3-Oxohexanoyl-[acp] => (3R)-3-Hydroxyhexanoyl-[acyl-carrier protein]. (3R)-3-Hydroxyhexanoyl-[acyl-carrier protein] + NADP+ <=> 3-Oxohexanoyl-[acp] + NADPH + H+ (R04953, EC 1.1.1.100). Catalysed by 3-oxoacyl-[acyl-carrier protein] reductase: fabG, SPN994038_07080.
7. (3R)-3-Hydroxyhexanoyl-[acyl-carrier protein] => trans-Hex-2-enoyl-[acp]. (3R)-3-Hydroxyhexanoyl-[acyl-carrier protein] <=> trans-Hex-2-enoyl-[acp] + H2O (R04954, EC 4.2.1.59). Catalysed by 3-hydroxyacyl-[acyl-carrier-protein] dehydratase: fabZ.
8. trans-Hex-2-enoyl-[acp] => Hexanoyl-[acp]. Hexanoyl-[acp] + NAD+ <=> trans-Hex-2-enoyl-[acp] + NADH + H+ (R04955, EC 1.3.1.9). Catalysed by enoyl-[acyl-carrier protein] reductase II: fabK.
9. Hexanoyl-[acp] + Malonyl-[acyl-carrier protein] => 3-Oxooctanoyl-[acp]. Hexanoyl-[acp] + Malonyl-[acyl-carrier protein] <=> 3-Oxooctanoyl-[acp] + CO2 + Acyl-carrier protein (R04957, EC 2.3.1.179). Catalysed by 3-oxoacyl-[acyl-carrier-protein] synthase II: fabF.
10. 3-Oxooctanoyl-[acp] => (3R)-3-Hydroxyoctanoyl-[acyl-carrier protein]. (3R)-3-Hydroxyoctanoyl-[acyl-carrier protein] + NADP+ <=> 3-Oxooctanoyl-[acp] + NADPH + H+ (R04536, EC 1.1.1.100). Catalysed by 3-oxoacyl-[acyl-carrier protein] reductase: fabG, SPN994038_07080.
11. (3R)-3-Hydroxyoctanoyl-[acyl-carrier protein] => trans-Oct-2-enoyl-[acp]. (3R)-3-Hydroxyoctanoyl-[acyl-carrier protein] <=> trans-Oct-2-enoyl-[acp] + H2O (R04537, EC 4.2.1.59). Catalysed by 3-hydroxyacyl-[acyl-carrier-protein] dehydratase: fabZ.
12. trans-Oct-2-enoyl-[acp] => Octanoyl-[acp]. Octanoyl-[acp] + NAD+ <=> trans-Oct-2-enoyl-[acp] + NADH + H+ (R04958, EC 1.3.1.9). Catalysed by enoyl-[acyl-carrier protein] reductase II: fabK.
13. Octanoyl-[acp] + Malonyl-[acyl-carrier protein] => 3-Oxodecanoyl-[acp]. Octanoyl-[acp] + Malonyl-[acyl-carrier protein] <=> 3-Oxodecanoyl-[acp] + CO2 + Acyl-carrier protein (R04960, EC 2.3.1.179). Catalysed by 3-oxoacyl-[acyl-carrier-protein] synthase II: fabF.
14. 3-Oxodecanoyl-[acp] => (3R)-3-Hydroxydecanoyl-[acyl-carrier protein]. (3R)-3-Hydroxydecanoyl-[acyl-carrier protein] + NADP+ <=> 3-Oxodecanoyl-[acp] + NADPH (R04534, EC 1.1.1.100). Catalysed by 3-oxoacyl-[acyl-carrier protein] reductase: fabG, SPN994038_07080.
15. (3R)-3-Hydroxydecanoyl-[acyl-carrier protein] => trans-Dec-2-enoyl-[acp]. (3R)-3-Hydroxydecanoyl-[acyl-carrier protein] <=> trans-Dec-2-enoyl-[acp] + H2O (R04535, EC 4.2.1.59). Catalysed by 3-hydroxyacyl-[acyl-carrier-protein] dehydratase: fabZ.
16. trans-Dec-2-enoyl-[acp] => Decanoyl-[acp]. Decanoyl-[acp] + NAD+ <=> trans-Dec-2-enoyl-[acp] + NADH + H+ (R04961, EC 1.3.1.9). Catalysed by enoyl-[acyl-carrier protein] reductase II: fabK.
17. Decanoyl-[acp] + Malonyl-[acyl-carrier protein] => 3-Oxododecanoyl-[acp]. Decanoyl-[acp] + Malonyl-[acyl-carrier protein] <=> 3-Oxododecanoyl-[acp] + CO2 + Acyl-carrier protein (R04963, EC 2.3.1.179). Catalysed by 3-oxoacyl-[acyl-carrier-protein] synthase II: fabF.
18. 3-Oxododecanoyl-[acp] => (3R)-3-Hydroxydodecanoyl-[acyl-carrier protein]. (3R)-3-Hydroxydodecanoyl-[acyl-carrier protein] + NADP+ <=> 3-Oxododecanoyl-[acp] + NADPH + H+ (R04964, EC 1.1.1.100). Catalysed by 3-oxoacyl-[acyl-carrier protein] reductase: fabG, SPN994038_07080.
19. (3R)-3-Hydroxydodecanoyl-[acyl-carrier protein] => trans-Dodec-2-enoyl-[acp]. (3R)-3-Hydroxydodecanoyl-[acyl-carrier protein] <=> trans-Dodec-2-enoyl-[acp] + H2O (R04965, EC 4.2.1.59). Catalysed by 3-hydroxyacyl-[acyl-carrier-protein] dehydratase: fabZ.
20. trans-Dodec-2-enoyl-[acp] => Dodecanoyl-[acyl-carrier protein]. Dodecanoyl-[acyl-carrier protein] + NAD+ <=> trans-Dodec-2-enoyl-[acp] + NADH + H+ (R04724, EC 1.3.1.9). Catalysed by enoyl-[acyl-carrier protein] reductase II: fabK.
21. Dodecanoyl-[acyl-carrier protein] + Malonyl-[acyl-carrier protein] => 3-Oxotetradecanoyl-[acp]. Dodecanoyl-[acyl-carrier protein] + Malonyl-[acyl-carrier protein] <=> 3-Oxotetradecanoyl-[acp] + CO2 + Acyl-carrier protein (R04726, EC 2.3.1.179). Catalysed by 3-oxoacyl-[acyl-carrier-protein] synthase II: fabF.
22. 3-Oxotetradecanoyl-[acp] => (3R)-3-Hydroxytetradecanoyl-[acyl-carrier protein]. (3R)-3-Hydroxytetradecanoyl-[acyl-carrier protein] + NADP+ <=> 3-Oxotetradecanoyl-[acp] + NADPH + H+ (R04566, EC 1.1.1.100). Catalysed by 3-oxoacyl-[acyl-carrier protein] reductase: fabG, SPN994038_07080.
23. (3R)-3-Hydroxytetradecanoyl-[acyl-carrier protein] => trans-Tetradec-2-enoyl-[acp]. (3R)-3-Hydroxytetradecanoyl-[acyl-carrier protein] <=> trans-Tetradec-2-enoyl-[acp] + H2O (R04568, EC 4.2.1.59). Catalysed by 3-hydroxyacyl-[acyl-carrier-protein] dehydratase: fabZ.
24. trans-Tetradec-2-enoyl-[acp] => Tetradecanoyl-[acp]. Tetradecanoyl-[acp] + NAD+ <=> trans-Tetradec-2-enoyl-[acp] + NADH + H+ (R04966, EC 1.3.1.9). Catalysed by enoyl-[acyl-carrier protein] reductase II: fabK.
25. Tetradecanoyl-[acp] + Malonyl-[acyl-carrier protein] => 3-Oxohexadecanoyl-[acp]. Tetradecanoyl-[acp] + Malonyl-[acyl-carrier protein] <=> 3-Oxohexadecanoyl-[acp] + CO2 + Acyl-carrier protein (R04968, EC 2.3.1.179). Catalysed by 3-oxoacyl-[acyl-carrier-protein] synthase II: fabF.
26. 3-Oxohexadecanoyl-[acp] => (3R)-3-Hydroxypalmitoyl-[acyl-carrier protein]. (3R)-3-Hydroxypalmitoyl-[acyl-carrier protein] + NADP+ <=> 3-Oxohexadecanoyl-[acp] + NADPH + H+ (R04543, EC 1.1.1.100). Catalysed by 3-oxoacyl-[acyl-carrier protein] reductase: fabG, SPN994038_07080.
27. (3R)-3-Hydroxypalmitoyl-[acyl-carrier protein] => trans-Hexadec-2-enoyl-[acp]. (3R)-3-Hydroxypalmitoyl-[acyl-carrier protein] <=> trans-Hexadec-2-enoyl-[acp] + H2O (R04544, EC 4.2.1.59). Catalysed by 3-hydroxyacyl-[acyl-carrier-protein] dehydratase: fabZ.
28. trans-Hexadec-2-enoyl-[acp] => Hexadecanoyl-[acp]. Hexadecanoyl-[acp] + NAD+ <=> trans-Hexadec-2-enoyl-[acp] + NADH + H+ (R04969, EC 1.3.1.9). Catalysed by enoyl-[acyl-carrier protein] reductase II: fabK.

## Fatty acid biosynthesis, initiation (module M00082, complete in this genome)
1. Acetyl-CoA => Malonyl-CoA. ATP + Acetyl-CoA + HCO3- <=> ADP + Orthophosphate + Malonyl-CoA (R00742, EC 6.4.1.2). Catalysed by acetyl-CoA carboxylase, biotin carboxylase subunit: accC (SPN994038_04050); acetyl-CoA carboxylase carboxyl transferase subunit alpha: accA (SPN994038_04070); acetyl-CoA carboxylase carboxyl transferase subunit beta: accD (SPN994038_04060); acetyl-CoA carboxylase biotin carboxyl carrier protein: fabE (SPN994038_04030).
2. Malonyl-CoA => Malonyl-[acyl-carrier protein]. Malonyl-CoA + Acyl-carrier protein <=> CoA + Malonyl-[acyl-carrier protein] (R01626, EC 2.3.1.39). Catalysed by [acyl-carrier-protein] S-malonyltransferase: fabD (SPN994038_04000).
3. From the substrate of step 1: Acetyl-CoA => Acetyl-[acyl-carrier protein]. Reaction R01624. No gene is listed for this step.
4. Acetyl-[acyl-carrier protein] + Malonyl-[acyl-carrier protein] => Acetoacetyl-[acp]. Reaction R04355 (fabF), as in step 1 of module M00083.
Alternative to steps 3-4: Acetyl-CoA + Malonyl-[acyl-carrier protein] => Acetoacetyl-[acp]. Acetyl-CoA + Malonyl-[acyl-carrier protein] <=> Acetoacetyl-[acp] + CoA + CO2 (R10707, EC 2.3.1.180). Catalysed by 3-oxoacyl-[acyl-carrier-protein] synthase III: fabH (SPN994038_03970).

## Further reactions
Hexadecanoyl-[acp] => 3-Oxostearoyl-[acp]. Hexadecanoyl-[acp] + Malonyl-[acyl-carrier protein] <=> 3-Oxostearoyl-[acp] + Acyl-carrier protein + CO2 (R07762, EC 2.3.1.179). Catalysed by 3-oxoacyl-[acyl-carrier-protein] synthase II: fabF.
3-Oxostearoyl-[acp] => (3R)-3-Hydroxyoctadecanoyl-[acyl-carrier protein]. 3-Oxostearoyl-[acp] + NADPH + H+ <=> (3R)-3-Hydroxyoctadecanoyl-[acyl-carrier protein] + NADP+ (R07763, EC 1.1.1.100). Catalysed by 3-oxoacyl-[acyl-carrier protein] reductase: fabG, SPN994038_07080.
(3R)-3-Hydroxyoctadecanoyl-[acyl-carrier protein] => (2E)-Octadecenoyl-[acp]. (3R)-3-Hydroxyoctadecanoyl-[acyl-carrier protein] <=> (2E)-Octadecenoyl-[acp] + H2O (R07764, EC 2.3.1.-, 4.2.1.-). Catalysed by 3-hydroxyacyl-[acyl-carrier-protein] dehydratase: fabZ.
(2E)-Octadecenoyl-[acp] => Octadecanoyl-[acyl-carrier protein]. (2E)-Octadecenoyl-[acp] + NADH + H+ <=> Octadecanoyl-[acyl-carrier protein] + NAD+ (R07765, EC 1.3.1.9). Catalysed by enoyl-[acyl-carrier protein] reductase II: fabK.

## Modules complete in this genome
Fatty acid biosynthesis, initiation (M00082)
Fatty acid biosynthesis, elongation (M00083)
